One subsystem of outputB (diCenzo-GC/Tn-Core), a genome-scale metabolic model of an organism or community that the file does not name: 4 reactions and 5 genes.
The model file names no subsystems; reactions are grouped by the subsystem or pathway that their identifiers have in BiGG, VMH, KEGG or MetaCyc, so a group may be only a fragment of its pathway.

1. membrane alanyl aminopeptidase, EC 3.4.11.1, 3.4.11.2, 3.4.11.23
   H2O + Cys-Gly <-> Glycine + L-Cysteine  (cytosol)
   Genes: (smc00298) or smc00585

2. gamma-L-Glutamyl-L-cysteine:glycine ligase (ADP-forming), EC 6.3.2.3
   Glycine + ATP + gamma-Glutamylcysteine -> H+ + ADP + Phosphate + GSH  (cytosol)
   Genes: smc00419

3. glutathione:NADP+ oxidoreductase, EC 1.6.4.2, 1.8.1.7
   NADP + 2 GSH <-> H+ + NADPH + Oxidized glutathione  (cytosol)
   Genes: smc00154

4. L-Glutamate:L-cysteine gamma-ligase (ADP-forming), EC 6.3.2.2
   ATP + L-Cysteine + L-Glutamate -> H+ + ADP + Phosphate + gamma-Glutamylcysteine  (cytosol)
   Genes: smc00825

Subsystem: Glutathione metabolism